Pathway: 2-Oxocarboxylic acid metabolism - Rhizobium sp. BT03
KEGG pathway rhiz01210
Organism: Rhizobium sp. BT03 (Prokaryotes > Bacteria > Alphaproteobacteria > Rhizobium)
Projected from a reference pathway through KEGG orthologs, so not all of it need apply to this organism.
Only part of this genome's gene assignments is listed here.
Class: Pathway map

[Valine/isoleucine biosynthesis, pyruvate => valine / 2-oxobutanoate => isoleucine (module M00019, complete in this genome)]
1) Pyruvate => (S)-2-Acetolactate. (S)-2-Acetolactate + CO2 <=> 2 Pyruvate (R00226, EC 2.2.1.6). Catalysed by acetolactate synthase I/III small subunit: ilvN (QMO80_004107).
2) (S)-2-Acetolactate <=> 3-Hydroxy-3-methyl-2-oxobutanoic acid (R05071, EC 1.1.1.86). Catalysed by ketol-acid reductoisomerase: ilvC (QMO80_004154).
3) 3-Hydroxy-3-methyl-2-oxobutanoic acid => (R)-2,3-Dihydroxy-3-methylbutanoate. (R)-2,3-Dihydroxy-3-methylbutanoate + NADP+ <=> 3-Hydroxy-3-methyl-2-oxobutanoic acid + NADPH + H+ (R04440, EC 1.1.1.86). Catalysed by ketol-acid reductoisomerase: ilvC.
* Alternative to steps 2-3: (S)-2-Acetolactate => (R)-2,3-Dihydroxy-3-methylbutanoate. (R)-2,3-Dihydroxy-3-methylbutanoate + NADP+ <=> (S)-2-Acetolactate + NADPH + H+ (R04439, EC 1.1.1.86). Catalysed by ketol-acid reductoisomerase: ilvC.
4) (R)-2,3-Dihydroxy-3-methylbutanoate => 3-Methyl-2-oxobutanoic acid. (R)-2,3-Dihydroxy-3-methylbutanoate <=> 3-Methyl-2-oxobutanoic acid + H2O (R04441, EC 4.2.1.9). Catalysed by dihydroxy-acid dehydratase: ilvD (QMO80_000870).
5) 3-Methyl-2-oxobutanoic acid <=> L-Valine. Reaction R01214.
6) New starting compound: 2-Oxobutanoate => (S)-2-Aceto-2-hydroxybutanoate. Pyruvate + 2-Oxobutanoate <=> (S)-2-Aceto-2-hydroxybutanoate + CO2 (R08648, EC 2.2.1.6). Catalysed by acetolactate synthase I/III small subunit: ilvN.
7) (S)-2-Aceto-2-hydroxybutanoate <=> (R)-3-Hydroxy-3-methyl-2-oxopentanoate (R05069, EC 1.1.1.86). Catalysed by ketol-acid reductoisomerase: ilvC.
8) (R)-3-Hydroxy-3-methyl-2-oxopentanoate => (R)-2,3-Dihydroxy-3-methylpentanoate. (R)-2,3-Dihydroxy-3-methylpentanoate + NADP+ <=> (R)-3-Hydroxy-3-methyl-2-oxopentanoate + NADPH + H+ (R05068, EC 1.1.1.86). Catalysed by ketol-acid reductoisomerase: ilvC.
9) (R)-2,3-Dihydroxy-3-methylpentanoate => (S)-3-Methyl-2-oxopentanoic acid. (R)-2,3-Dihydroxy-3-methylpentanoate <=> (S)-3-Methyl-2-oxopentanoic acid + H2O (R05070, EC 4.2.1.9). Catalysed by dihydroxy-acid dehydratase: ilvD.
10) (S)-3-Methyl-2-oxopentanoic acid <=> L-Isoleucine. Reaction R02199.

[Ornithine biosynthesis, glutamate => ornithine (module M00028, complete in this genome)]
1) L-Glutamate => N-Acetyl-L-glutamate. Acetyl-CoA + L-Glutamate <=> CoA + N-Acetyl-L-glutamate (R00259, EC 2.3.1.1). Catalysed by glutamate N-acetyltransferase / amino-acid N-acetyltransferase: argJ (QMO80_003089).
2) N-Acetyl-L-glutamate => N-Acetyl-L-glutamate 5-phosphate. ATP + N-Acetyl-L-glutamate <=> ADP + N-Acetyl-L-glutamate 5-phosphate (R02649, EC 2.7.2.8). Catalysed by acetylglutamate kinase: argB (QMO80_002145).
3) N-Acetyl-L-glutamate 5-phosphate => N-Acetyl-L-glutamate 5-semialdehyde. N-Acetyl-L-glutamate 5-semialdehyde + Orthophosphate + NADP+ <=> N-Acetyl-L-glutamate 5-phosphate + NADPH + H+ (R03443, EC 1.2.1.38). Catalysed by N-acetyl-gamma-glutamyl-phosphate reductase: argC (QMO80_001015).
4) N-Acetyl-L-glutamate 5-semialdehyde => N-Acetylornithine. Reaction R02283.
5) N-Acetylornithine => L-Ornithine. N-Acetylornithine + H2O <=> Acetate + L-Ornithine (R00669, EC 3.5.1.16). Catalysed by acetylornithine deacetylase: argE (QMO80_005939). Alternatively: N-Acetylornithine + L-Glutamate <=> L-Ornithine + N-Acetyl-L-glutamate (R02282, EC 2.3.1.35). Catalysed by glutamate N-acetyltransferase / amino-acid N-acetyltransferase: argJ.

[Citrate cycle, first carbon oxidation, oxaloacetate => 2-oxoglutarate (module M00010, complete in this genome)]
1) Oxaloacetate + Acetyl-CoA => Citrate. Citrate + CoA <=> Acetyl-CoA + H2O + Oxaloacetate (R00351, EC 2.3.3.1). Catalysed by citrate synthase: gltA (QMO80_000619).
2) Citrate => Isocitrate. Citrate <=> cis-Aconitate + H2O (R01325, EC 4.2.1.3). Catalysed by aconitate hydratase A / 2-methylisocitrate dehydratase: acnA (QMO80_001416), acnA (QMO80_002850). Then: Isocitrate <=> cis-Aconitate + H2O (R01900, EC 4.2.1.3). Catalysed by aconitate hydratase A / 2-methylisocitrate dehydratase: acnA. Alternatively: Citrate <=> Isocitrate (R01324, EC 4.2.1.3). Catalysed by aconitate hydratase A / 2-methylisocitrate dehydratase: acnA.
3) Isocitrate => 2-Oxoglutarate. Reaction R01899 then R00268 or R00267 or R00709.

[Leucine biosynthesis, 2-oxoisovalerate => 2-oxoisocaproate (module M00432, complete in this genome)]
1) 3-Methyl-2-oxobutanoic acid + Acetyl-CoA => alpha-Isopropylmalate. alpha-Isopropylmalate + CoA <=> Acetyl-CoA + 3-Methyl-2-oxobutanoic acid + H2O (R01213, EC 2.3.3.13). Catalysed by 2-isopropylmalate synthase: cimA (QMO80_001157), leuA (QMO80_003826).
2) alpha-Isopropylmalate => (2R,3S)-3-Isopropylmalate. alpha-Isopropylmalate <=> 2-Isopropylmaleate + H2O (R03968, EC 4.2.1.33). Catalysed by 3-isopropylmalate/(R)-2-methylmalate dehydratase large subunit: leuC (QMO80_002829); 3-isopropylmalate/(R)-2-methylmalate dehydratase small subunit: leuD (QMO80_002678). Then: (2R,3S)-3-Isopropylmalate <=> 2-Isopropylmaleate + H2O (R04001, EC 4.2.1.33). Catalysed by 3-isopropylmalate/(R)-2-methylmalate dehydratase large subunit: leuC; 3-isopropylmalate/(R)-2-methylmalate dehydratase small subunit: leuD.
3) (2R,3S)-3-Isopropylmalate => 4-Methyl-2-oxopentanoate. (2R,3S)-3-Isopropylmalate + NAD+ <=> (2S)-2-Isopropyl-3-oxosuccinate + NADH + H+ (R04426, EC 1.1.1.85). Catalysed by 3-isopropylmalate dehydrogenase: leuB (QMO80_002676). Then: 4-Methyl-2-oxopentanoate + CO2 <=> (2S)-2-Isopropyl-3-oxosuccinate (R01652). Non-enzymatic.

[Isoleucine biosynthesis, pyruvate => 2-oxobutanoate (module M00535, partly present)]
1) Pyruvate => (R)-2-Methylmalate. Reaction R07399.
2) (R)-2-Methylmalate => 2-Methylmaleate. (R)-2-Methylmalate <=> 2-Methylmaleate + H2O (R03896, EC 4.2.1.35). Catalysed by 3-isopropylmalate/(R)-2-methylmalate dehydratase large subunit: leuC; 3-isopropylmalate/(R)-2-methylmalate dehydratase small subunit: leuD.
3) 2-Methylmaleate => D-erythro-3-Methylmalate. 2-Methylmaleate + H2O <=> D-erythro-3-Methylmalate (R03898, EC 4.2.1.35). Catalysed by 3-isopropylmalate/(R)-2-methylmalate dehydratase large subunit: leuC; 3-isopropylmalate/(R)-2-methylmalate dehydratase small subunit: leuD.
4) D-erythro-3-Methylmalate => 2-Oxobutanoate. 2-Oxobutanoate + CO2 + NADH + H+ <=> D-erythro-3-Methylmalate + NAD+ (R00994, EC 1.1.1.85). Catalysed by 3-isopropylmalate dehydrogenase: leuB.

[Further reactions]
* L-Aspartate => 4-Phospho-L-aspartate. ATP + L-Aspartate <=> ADP + 4-Phospho-L-aspartate (R00480, EC 2.7.2.4). Catalysed by aspartate kinase: QMO80_003112.
* 2-Oxoglutarate => Succinyl-CoA. 2-Oxoglutarate + CoA + NAD+ <=> Succinyl-CoA + CO2 + NADH + H+ (R08549, EC 1.2.1.105). Catalysed by dihydrolipoyl dehydrogenase: lpdA (QMO80_000607), lpdA (QMO80_002917), lpdA (QMO80_005975); 2-oxoglutarate dehydrogenase E2 component (dihydrolipoamide succinyltransferase): odhB (QMO80_002912).
* 2-Oxoadipate => Glutaryl-CoA. 2-Oxoadipate + CoA + NAD+ <=> Glutaryl-CoA + CO2 + NADH + H+ (R01933, EC 1.2.1.-). Catalysed by dihydrolipoyl dehydrogenase: lpdA; 2-oxoglutarate dehydrogenase E2 component (dihydrolipoamide succinyltransferase): odhB.
* Pyruvate => Acetyl-CoA. Pyruvate + CoA + NAD+ <=> Acetyl-CoA + CO2 + NADH + H+ (R00209, EC 1.2.1.104). Catalysed by pyruvate dehydrogenase E1 component subunit alpha: pdhA (QMO80_000612); dihydrolipoyl dehydrogenase: lpdA; pyruvate dehydrogenase E2 component (dihydrolipoyllysine-residue acetyltransferase): QMO80_000610.
* 3-Methyl-2-oxobutanoic acid => 2-Methylpropanoyl-CoA. 3-Methyl-2-oxobutanoic acid + CoA + NAD+ <=> 2-Methylpropanoyl-CoA + CO2 + NADH + H+ (R01210, EC 1.2.1.25). Catalysed by 2-oxoisovalerate dehydrogenase E1 component subunit beta: QMO80_005977; dihydrolipoyl dehydrogenase: lpdA; 2-oxoisovalerate dehydrogenase E2 component (dihydrolipoyl transacylase): QMO80_005976.
* (S)-3-Methyl-2-oxopentanoic acid => (S)-2-Methylbutanoyl-CoA. (S)-3-Methyl-2-oxopentanoic acid + CoA + NAD+ <=> (S)-2-Methylbutanoyl-CoA + CO2 + NADH + H+ (R03171, EC 1.2.1.25). Catalysed by 2-oxoisovalerate dehydrogenase E1 component subunit beta: QMO80_005977; dihydrolipoyl dehydrogenase: lpdA; 2-oxoisovalerate dehydrogenase E2 component (dihydrolipoyl transacylase): QMO80_005976.
* alpha-Isopropylmalate => (2R,3S)-3-Isopropylmalate. (2R,3S)-3-Isopropylmalate <=> alpha-Isopropylmalate (R10170, EC 4.2.1.33). Catalysed by 3-isopropylmalate/(R)-2-methylmalate dehydratase large subunit: leuC; 3-isopropylmalate/(R)-2-methylmalate dehydratase small subunit: leuD.
* (2R,3S)-3-Isopropylmalate => 4-Methyl-2-oxopentanoate. (2R,3S)-3-Isopropylmalate + NAD+ <=> 4-Methyl-2-oxopentanoate + CO2 + NADH + H+ (R10052, EC 1.1.1.85). Catalysed by 3-isopropylmalate dehydrogenase: leuB.
* 4-Methyl-2-oxopentanoate => 3-Methylbutanoyl-CoA. 4-Methyl-2-oxopentanoate + CoA + NAD+ <=> 3-Methylbutanoyl-CoA + CO2 + NADH + H+ (R01651, EC 1.2.1.25). Catalysed by 2-oxoisovalerate dehydrogenase E1 component subunit beta: QMO80_005977; dihydrolipoyl dehydrogenase: lpdA; 2-oxoisovalerate dehydrogenase E2 component (dihydrolipoyl transacylase): QMO80_005976.
* 2-(2'-Methylthio)ethylmalic acid <=> 3-(2'-Methylthio)ethylmalic acid (R08620, EC 4.2.1.170). Catalysed by 3-isopropylmalate/(R)-2-methylmalate dehydratase large subunit: leuC.
* 2-(3'-Methylthio)propylmalic acid <=> 3-(3'-Methylthio)propylmalic acid (R08624, EC 4.2.1.170). Catalysed by 3-isopropylmalate/(R)-2-methylmalate dehydratase large subunit: leuC.
* 2-(4'-Methylthio)butylmalic acid <=> 3-(4'-Methylthio)butylmalic acid (R08628, EC 4.2.1.170). Catalysed by 3-isopropylmalate/(R)-2-methylmalate dehydratase large subunit: leuC.
* 2-(5'-Methylthio)pentylmalic acid <=> 3-(5'-Methylthio)pentylmalic acid (R08634, EC 4.2.1.170). Catalysed by 3-isopropylmalate/(R)-2-methylmalate dehydratase large subunit: leuC.
* 2-(6'-Methylthio)hexylmalic acid <=> 3-(6'-Methylthio)hexylmalic acid (R08641, EC 4.2.1.170). Catalysed by 3-isopropylmalate/(R)-2-methylmalate dehydratase large subunit: leuC.
* 2-(7'-Methylthio)heptylmalic acid <=> 3-(7'-Methylthio)heptylmalic acid (R08645, EC 4.2.1.170). Catalysed by 3-isopropylmalate/(R)-2-methylmalate dehydratase large subunit: leuC.

[Modules complete in this genome]
* Valine/isoleucine biosynthesis, pyruvate => valine / 2-oxobutanoate => isoleucine (M00019)
* Ornithine biosynthesis, glutamate => ornithine (M00028)
* Citrate cycle, first carbon oxidation, oxaloacetate => 2-oxoglutarate (M00010)
* Citrate cycle, second carbon oxidation, 2-oxoglutarate => oxaloacetate (M00011)
* Leucine biosynthesis, 2-oxoisovalerate => 2-oxoisocaproate (M00432)
